# De Novo Triacylglycerol Biosynthesis TG(16:1(9Z)/16:0/18:1(11Z)) (SMP0150950)

Organism: Bos taurus
Category: Metabolite Pathway / Metabolic
Propagated by homology from SMP0016036

## Description
A triglyceride (TG, triacylglycerol, TAG, or triacylglyceride) is an ester derived from glycerol and three fatty acids. Triglycerides are the main constituents of body fat in humans and other animals, as well as vegetable fat. They are also present in the blood to enable the bidirectional transference of adipose fat and blood glucose from the liver, and are a major component of human skin oils. (Wikipedia) De novo biosynthesis of triglycerides is also known as the phosphatidic acid pathway, and it is mainly associated with the liver and adipose tissue. All membrane-localized enzymes are coloured dark green in the image. First, dihydroxyacetone phosphate (or glycerone phosphate) from glycolysis is used by the cytosolic enzyme glycerol-3-phosphate dehydrogenase [NAD(+)] to synthesize sn-glycerol 3-phosphate. Second, the mitochondrial outer membrane enzyme glycerol-3-phosphate acyltransferase esterifies an acyl-group to the sn-1 position of sn-glycerol 3-phosphate to form 1-acyl-sn-glycerol 3-phosphate (lysophosphatidic acid or LPA). The next three steps are localized to the endoplasmic reticulum membrane. The enzyme 1-acyl-sn-glycerol-3-phosphate acyltransferase converts LPA into phosphatidic acid (1,2-diacyl-sn-glycerol 3-phosphate) by esterifying an acyl-group to the sn-2 position of the glycerol backbone. Next, magnesium-dependent phosphatidate phosphatase catalyzes the conversion of phosphatidic acid into diacylglycerol. Last, the enzyme diacylglycerol O-acyltransferase synthesizes triacylglycerol from diacylglycerol and a fatty acyl-CoA.

## Proteins
Glycerol-3-phosphate dehydrogenase [NAD(+)], cytoplasmic (GPD1, Q5EA88)

## Metabolites
cis-Vaccenoyl-CoA; Coenzyme A; DG(16:1(9Z)/16:0/0:0); Dihydroxyacetone phosphate; Glycerol 3-phosphate; Hydrogen Ion; LysoPA(16:1(9Z)/0:0); NAD; NADH; PA(16:1(9Z)/16:0); Palmitoleyl-CoA; Phosphate; TG(16:1(9Z)/16:0/18:1(11Z))[iso6]; Water

## Reactions among these elements
1. PA(16:1(9Z)/16:0) + Water => DG(16:1(9Z)/16:0/0:0) + Phosphate; catalysed by Phosphatidate phosphatase
2. DG(16:1(9Z)/16:0/0:0) + cis-Vaccenoyl-CoA => TG(16:1(9Z)/16:0/18:1(11Z))[iso6] + Coenzyme A; catalysed by Diacylglycerol O-acyltransferase
3. Dihydroxyacetone phosphate + NADH => Glycerol 3-phosphate + NAD; catalysed by Glycerol-3-phosphate dehydrogenase [NAD(+)], cytoplasmic (GPD1)
4. Palmitoleyl-CoA + Glycerol 3-phosphate => Coenzyme A + LysoPA(16:1(9Z)/0:0); catalysed by Glycerol-3-phosphate acyltransferase (GNPAT), glycerol-3-phosphate acyltransferase

## References
PMID 16305752, PMID 16276094, PMID 11860120, PMID 19393038, PMID 11827942, PMID 12077321